Reactions with no subsystem in Lactobacillus taiwanensis (part 1 of 2)
Subsystem of Lactobacillus taiwanensis strain 601c (Tjmoutinho/Lactobacillus), a genome-scale metabolic model of Lactobacillus taiwanensis. It holds 240 reactions and 172 genes.

1. N-Acyl-L-aspartate amidohydrolase (rxn00390_c), EC 3.5.1.15
   H2O + N-Acyl-L-aspartate <-> L-Aspartate + Carboxylic acid  (cytosol)
   Genes: 508451_._8_._peg_._1651

2. aminopeptidase (rxn12637_c), EC 3.4.13.18
   H2O + gly-asp-L <-> Glycine + L-Aspartate  (cytosol)
   Genes: 508451_._8_._peg_._1269 or 508451_._8_._peg_._1227

3. Gly-Phe aminopeptidase (rxn12846_c), EC 3.4.11.2
   H2O + Gly-Phe <-> Glycine + L-Phenylalanine  (cytosol)
   Genes: 508451_._8_._peg_._1269 or 508451_._8_._peg_._1227

4. aminopeptidase (rxn12641_c), EC 3.4.13.18
   H2O + L-alanylglycine <-> Glycine + L-Alanine  (cytosol)
   Genes: 508451_._8_._peg_._1269 or 508451_._8_._peg_._1227

5. Gly-Try aminopeptidase (rxn12847_c), EC 3.4.11.2
   H2O + Gly-Tyr <-> Glycine + L-Tyrosine  (cytosol)
   Genes: 508451_._8_._peg_._1269 or 508451_._8_._peg_._1227

6. aminopeptidase (rxn12646_c), EC 3.4.13.18
   H2O + Gly-Gln <-> Glycine + L-Glutamine  (cytosol)
   Genes: 508451_._8_._peg_._1269 or 508451_._8_._peg_._1227

7. Gly-Cys aminopeptidase (rxn12844_c), EC 3.4.11.2
   H2O + Gly-Cys <-> Glycine + L-Cysteine  (cytosol)
   Genes: 508451_._8_._peg_._1269 or 508451_._8_._peg_._1227

8. methionyl aminopeptidase (rxn12634_c)
   H2O + gly-glu-L <-> L-Glutamate + Glycine  (cytosol)
   Genes: 508451_._8_._peg_._1269 or 508451_._8_._peg_._1227

9. 10-Formyltetrahydrofolate:L-glutamate ligase (ADP-forming) (rxn01210_c), EC 6.3.2.12, 6.3.2.17
   ATP + L-Glutamate + 10-Formyltetrahydrofolate -> ADP + Phosphate + H+ + 10-Formyl-THF-L-glutamate  (cytosol)
   Genes: 508451_._8_._peg_._302 and 508451_._8_._peg_._302

10. methionyl aminopeptidase (rxn12640_c)
   H2O + ala-L-glu-L <-> L-Glutamate + L-Alanine  (cytosol)
   Genes: 508451_._8_._peg_._1269 or 508451_._8_._peg_._1227

11. 4-Hydroxy-L-glutamate:2-oxoglutarate aminotransferase (rxn02339_c), EC 2.6.1.23
   2-Oxoglutarate + 4-Hydroxy-L-glutamate <-> L-Glutamate + 4-Hydroxy-2-oxoglutarate  (cytosol)
   Genes: 508451_._8_._peg_._347

12. ATP:L-glutamate 1-phosphotransferase (rxn00181_c), EC 2.7.2.13
   ATP + L-Glutamate + H+ <-> ADP + L-Glutamyl 1-phosphate  (cytosol)
   Genes: 508451_._8_._peg_._456

13. GramPositiveBiomass auto biomass (bio1)
   41.2914 ATP + 0.00793966 NAD + 0.00793966 NADP + 0.00793966 CoA + 0.00793966 FAD + 0.00793966 Pyridoxal phosphate + 0.00793966 S-Adenosyl-L-methionine + 0.261005 L-Glutamate + 0.00793966 Heme + 0.00793966 Mn2+ + 0.409331 Glycine + 0.00793966 Zn2+ + 0.267561 L-Alanine + 0.0424026 GTP + 0.323695 L-Lysine + 0.148326 L-Aspartate + 0.00793966 GSH + 0.00793966 Sulfate + 0.193398 L-Arginine + 0.0261242 CTP + 0.261005 L-Glutamine + 0.216753 L-Serine + 0.00793966 TPP + 0.00793966 Cu2+ + 0.113498 L-Methionine + 0.0282247 UTP + 0.00793966 Ca2+ + 0.0544956 L-Tryptophan + 0.176189 L-Phenylalanine + 41.257 H+ + 0.11104 L-Tyrosine + 0.056954 L-Cysteine + 0.00793966 Tetrahydrofolate + 0.00793966 Cl- + 0.34746 L-Leucine + 0.0177609 dATP + 0.00793966 Putrescine + 0.0819482 L-Histidine + 0.161028 L-Proline + 0.148326 L-Asparagine + 0.00793966 Co2+ + 0.307716 L-Valine + 0.186842 L-Threonine + 0.00793966 Calomide + 0.00793966 10-Formyltetrahydrofolate + 0.00793966 K+ + 0.00793966 Riboflavin + 0.00911697 dGTP + 0.00793966 Mg + 0.00793966 Spermidine + 0.270429 L-Isoleucine + 0.00793966 5-Methyltetrahydrofolate + 0.00911697 dCTP + 0.0177609 TTP + 0.00793966 Siroheme + 0.00180606 Bactoprenyl diphosphate + 0.00793966 Fe2+ + 0.00793966 fe3 + 0.00180606 tcam + 0.00793966 ACP + 0.00793966 2-Demethylmenaquinone 8 + 0.00793966 Menaquinone 8 + 0.00858713 phosphatidylethanolamine dioctadecanoyl + 0.00858713 Phosphatidylglycerol dioctadecanoyl + 0.00793966 Ubiquinone-8 + 0.00180606 Peptidoglycan polymer (n subunits) + 0.00180606 glycerol teichoic acid (n=45), linked, unsubstituted + 0.00180606 glycerol teichoic acid (n=45), linked, D-ala substituted + 0.00180606 glycerol teichoic acid (n=45), linked, glucose substituted + 0.00858713 Diisoheptadecanoylphosphatidylethanolamine + 0.00858713 Dianteisoheptadecanoylphosphatidylethanolamine + 0.00858713 Diisoheptadecanoylphosphatidylglycerol + 0.00858713 Dianteisoheptadecanoylphosphatidylglycerol + 0.00180606 Stearoyllipoteichoic acid (n=24), linked, unsubstituted + 0.00180606 Isoheptadecanoyllipoteichoic acid (n=24), linked, unsubstituted + 0.00180606 Anteisoheptadecanoyllipoteichoic acid (n=24), linked, unsubstituted + 0.00180606 Stearoyllipoteichoic acid (n=24), linked, glucose substituted + 0.00180606 Isoheptadecanoyllipoteichoic acid (n=24), linked, glucose substituted + 0.00180606 Anteisoheptadecanoyllipoteichoic acid (n=24), linked, glucose substituted + 0.00180606 Stearoyllipoteichoic acid (n=24), linked, N-acetyl-D-glucosamine + 0.00180606 Isoheptadecanoyllipoteichoic acid (n=24), linked, N-acetyl-D-glucosamine + 0.00180606 Anteisoheptadecanoyllipoteichoic acid (n=24), linked, N-acetyl-D-glucosamine + 0.00180606 Stearoyllipoteichoic acid (n=24), linked, D-alanine substituted + 0.00180606 Isoheptadecanoyllipoteichoic acid (n=24), linked, D-alanine substituted + 0.00180606 Anteisoheptadecanoyllipoteichoic acid (n=24), linked, D-alanine substituted + 0.00858713 Stearoylcardiolipin (B. subtilis) + 0.00858713 Isoheptadecanoylcardiolipin (B. subtilis) + 0.00858713 Anteisoheptadecanoylcardiolipin (B. subtilis) + Protein biosynthesis + DNA replication + RNA transcription -> 45.354 H2O + 41.257 ADP + 41.2491 Phosphate + 0.184902 PPi + 0.00793966 Dimethylbenzimidazole + 0.00793966 Cobinamide + Biomass + 0.00793966 apo-ACP + 0.00722423 Peptidoglycan polymer (n-1 subunits)  (cytosol)

14. Peptidoglycan subunit synthesis (rxn10199_c)
   Undecaprenyl-diphospho-N-acetylmuramoyl--N-acetylglucosamine-L-ala-D-glu-meso-2-6-diaminopimeloyl-D-ala-D-ala + Peptidoglycan polymer (n-1 subunits) <-> Bactoprenyl diphosphate + Peptidoglycan polymer (n subunits)  (cytosol)
   Genes: 508451_._8_._peg_._11 or 508451_._8_._peg_._1722 or 508451_._8_._peg_._598

15. Teichoic acid (D-alanine substituted) export (rxn10196_c), EC 3.6.3.40
   Prenol-45n teichoic acid-alanine substituted + Peptidoglycan polymer (n-1 subunits) -> H+ + Undecaprenylphosphate + glycerol teichoic acid (n=45), linked, D-ala substituted  (cytosol)

16. Teichoic acid (glucose substituted) export (rxn10195_c), EC 3.6.3.40
   Prenol-45n teichoic acid-glucose substituted + Peptidoglycan polymer (n-1 subunits) -> H+ + Undecaprenylphosphate + glycerol teichoic acid (n=45), linked, glucose substituted  (cytosol)

17. Teichoic acid (unsubstituted) export (rxn10194_c), EC 3.6.3.40
   Prenol-45n teichoic acid + Peptidoglycan polymer (n-1 subunits) -> H+ + Undecaprenylphosphate + glycerol teichoic acid (n=45), linked, unsubstituted  (cytosol)

18. methionyl aminopeptidase (rxn12644_c)
   H2O + ala-L-Thr-L <-> L-Alanine + L-Threonine  (cytosol)
   Genes: 508451_._8_._peg_._1269 or 508451_._8_._peg_._1227

19. aminopeptidase (rxn12639_c), EC 3.4.13.18
   H2O + Ala-Gln <-> L-Alanine + L-Glutamine  (cytosol)
   Genes: 508451_._8_._peg_._1269 or 508451_._8_._peg_._1227

20. aminopeptidase (rxn12633_c), EC 3.4.13.18
   H2O + ala-L-asp-L <-> L-Alanine + L-Aspartate  (cytosol)
   Genes: 508451_._8_._peg_._1269 or 508451_._8_._peg_._1227

21. aminopeptidase (rxn12642_c), EC 3.4.13.18
   H2O + Ala-His <-> L-Alanine + L-Histidine  (cytosol)
   Genes: 508451_._8_._peg_._1269 or 508451_._8_._peg_._1227

22. methionyl aminopeptidase (rxn12636_c)
   H2O + H+ + met-L-ala-L <-> L-Alanine + L-Methionine  (cytosol)
   Genes: 508451_._8_._peg_._1269 or 508451_._8_._peg_._1227

23. aminopeptidase (rxn12635_c), EC 3.4.13.18
   H2O + Gly-Met <-> Glycine + L-Methionine  (cytosol)
   Genes: 508451_._8_._peg_._1269 or 508451_._8_._peg_._1227

24. Gly-Leu aminopeptidase (rxn12845_c), EC 3.4.11.2
   H2O + Gly-Leu <-> Glycine + L-Leucine  (cytosol)
   Genes: 508451_._8_._peg_._1269 or 508451_._8_._peg_._1227

25. Glycodeoxycholate amidohydrolase (rxn03094_c), EC 3.5.1.24
   H2O + Glycodeoxycholate <-> Glycine + Deoxycholate  (cytosol)
   Genes: 508451_._8_._peg_._2001

26. methionyl aminopeptidase (rxn12645_c)
   H2O + gly-asn-L <-> Glycine + L-Asparagine  (cytosol)
   Genes: 508451_._8_._peg_._1269 or 508451_._8_._peg_._1227

27. Taurodeoxycholate amidohydrolase (rxn03095_c), EC 3.5.1.24
   H2O + Taurodeoxycholate <-> Taurine + Deoxycholate  (cytosol)
   Genes: 508451_._8_._peg_._2001

28. thiazole phosphate synthesis (rxn09310_c)
   ATP + L-Tyrosine + L-Cysteine + 1-deoxy-D-xylulose5-phosphate -> H2O + CO2 + PPi + AMP + L-Alanine + 2 H+ + 4-Methyl-5--2-phosphoethyl-thiazole + 4-Hydroxy-benzylalcohol  (cytosol)
   Genes: 508451_._8_._peg_._275

29. O-Acylcarnitine acylhydrolase (rxn06062_c), EC 3.1.1.28
   H2O + O-Acylcarnitine <-> Carboxylic acid + H+ + Carnitine  (cytosol)
   Genes: 508451_._8_._peg_._503

30. rxn07056 (rxn07056_c), EC 3.5.1.1, 3.5.1.12, 3.5.1.19
   H2O + Amide <-> NH3 + Carboxylic acid  (cytosol)
   Genes: 508451_._8_._peg_._726

31. isohexadecanoyl-lipoteichoic acid synthesis (n=24), linked, unsubstituted (rxn10297_c), EC 2.7.8.12
   24 CDPglycerol + Diglucosyl-1,2 diisohexadecanoylglycerol <-> 24 CMP + 24 H+ + Isohexadecanoyllipoteichoic acid (n=24), linked, unsubstituted  (cytosol)
   Genes: 508451_._8_._peg_._2006

32. isohexadecanoyl-lipoteichoic acid synthesis (n=24), unlinked, D-alanine substituted (rxn10324_c)
   24 ATP + 24 D-Alanine + Isohexadecanoyllipoteichoic acid (n=24), linked, unsubstituted -> 24 PPi + 24 AMP + 48 H+ + Isohexadecanoyllipoteichoic acid (n=24), linked, D-alanine substituted  (cytosol)
   Genes: 508451_._8_._peg_._2091

33. isohexadecanoyl-lipoteichoic acid synthesis (n=24), linked, glucose substituted (rxn10306_c), EC 2.4.1.52
   24 UDP-glucose + Isohexadecanoyllipoteichoic acid (n=24), linked, unsubstituted <-> 24 UDP + Isohexadecanoyllipoteichoic acid (n=24), linked, glucose substituted  (cytosol)
   Genes: 508451_._8_._peg_._2014

34. DNA replication (rxn13783_c)
   -> DNA replication  (cytosol)
   Genes: (508451_._8_._peg_._1567 or 508451_._8_._peg_._709) and (508451_._8_._peg_._175 or 508451_._8_._peg_._653) and 508451_._8_._peg_._1051 and 508451_._8_._peg_._1057 and 508451_._8_._peg_._1192 and 508451_._8_._peg_._1214 and 508451_._8_._peg_._137 and 508451_._8_._peg_._1560 and 508451_._8_._peg_._1561 and 508451_._8_._peg_._1564 and 508451_._8_._peg_._1565 and 508451_._8_._peg_._161 and 508451_._8_._peg_._168 and 508451_._8_._peg_._169 and 508451_._8_._peg_._2000 and 508451_._8_._peg_._255 and 508451_._8_._peg_._574 and 508451_._8_._peg_._70 and 508451_._8_._peg_._71

35. ATP:D-ribose-5-phosphate 1-phosphotransferase (rxn00771_c), EC 2.7.1.18
   ATP + H+ + ribose-5-phosphate <-> ADP + Ribose 1,5-bisphosphate  (cytosol)
   Genes: 508451_._8_._peg_._334

36. isohexadecanoyl-phosphatidate cytidylyltransferase (rxn10225_c), EC 2.7.7.41
   CTP + 1,2-diisohexadecanoyl-sn-glycerol 3-phosphate <-> PPi + H+ + CDP-1,2-diisohexadecanoylglycerol  (cytosol)
   Genes: 508451_._8_._peg_._1167

37. isohexadecanoyl-CDPdiacylglycerol:sn-glycerol-3-phosphate 3-phosphatidyltransferase (rxn10264_c), EC 2.7.8.5
   Glycerol-3-phosphate + CDP-1,2-diisohexadecanoylglycerol <-> CMP + Diisohexadecanoylphosphatidylglycerophosphate  (cytosol)
   Genes: 508451_._8_._peg_._493

38. rxn03463 (rxn03463_c), EC 2.4.99.8
   CMP-N-acetylneuraminate + GT1a <-> CMP + H+ + GQ1  (cytosol)
   Genes: 508451_._8_._peg_._1220

39. Lactose galactohydrolase (rxn00816_c), EC 3.2.1.108, 3.2.1.23
   H2O + LACT <-> D-Glucose + Galactose  (cytosol)
   Genes: 508451_._8_._peg_._476 or 508451_._8_._peg_._473 or 508451_._8_._peg_._477 or 508451_._8_._peg_._473

40. Maltodextrin glucosidase (maltopentaose) (rxn08934_c)
   H2O + Maltopentaose <-> D-Glucose + Maltotetraose  (cytosol)
   Genes: 508451_._8_._peg_._895

41. Maltodextrin glucosidase (maltohexaose) (rxn08935_c)
   H2O + Maltohexaose <-> D-Glucose + Maltopentaose  (cytosol)
   Genes: 508451_._8_._peg_._895

42. Maltodextrin glucosidase (maltotetraose) (rxn08933_c)
   H2O + Maltotetraose <-> D-Glucose + Amylotriose  (cytosol)
   Genes: 508451_._8_._peg_._895

43. D-glucose aldose-ketose-isomerase (rxn00223_c), EC 5.3.1.5
   D-Glucose <-> D-Fructose  (cytosol)
   Genes: 508451_._8_._peg_._340

44. ATP:D-fructose 6-phosphotransferase (rxn00547_c), EC 2.7.1.1, 2.7.1.4
   ATP + D-Fructose <-> ADP + H+ + D-fructose-6-phosphate  (cytosol)
   Genes: 508451_._8_._peg_._1573

45. ITP:D-fructose-6-phosphate 1-phosphotransferase (rxn00557_c), EC 2.7.1.11
   ITP + D-fructose-6-phosphate <-> H+ + IDP + D-fructose-1,6-bisphosphate  (cytosol)
   Genes: 508451_._8_._peg_._1512 or 508451_._8_._peg_._1513

46. UTP:D-fructose-6-phosphate 1-phosphotransferase (rxn00556_c), EC 2.7.1.11
   UTP + D-fructose-6-phosphate <-> UDP + H+ + D-fructose-1,6-bisphosphate  (cytosol)
   Genes: 508451_._8_._peg_._1512 or 508451_._8_._peg_._1513

47. ADP:D-fructose-6-phosphate 1-phosphotransferase (rxn04043_c), EC 2.7.1.146
   ADP + D-fructose-6-phosphate <-> AMP + 2 H+ + D-fructose-1,6-bisphosphate  (cytosol)
   Genes: 508451_._8_._peg_._1291

48. CTP:D-fructose-6-phosphate 1-phosphotransferase (rxn00554_c), EC 2.7.1.11
   CTP + D-fructose-6-phosphate <-> H+ + CDP + D-fructose-1,6-bisphosphate  (cytosol)
   Genes: 508451_._8_._peg_._1512 or 508451_._8_._peg_._1513

49. D-mannose-6-phosphate aldose-ketose-isomerase (rxn00559_c), EC 5.3.1.8
   D-mannose-6-phosphate <-> D-fructose-6-phosphate  (cytosol)
   Genes: 508451_._8_._peg_._346

50. D-glucose-6-phosphate aldose-ketose-isomerase (rxn00558_c), EC 5.3.1.9
   D-glucose-6-phosphate <-> D-fructose-6-phosphate  (cytosol)
   Genes: 508451_._8_._peg_._340

51. Maltodextrin glucosidase (maltoheptaose) (rxn08936_c)
   H2O + Maltoheptaose <-> D-Glucose + Maltohexaose  (cytosol)
   Genes: 508451_._8_._peg_._895

52. Gal-beta1->3GalNAc-beta1->4Gal-beta1->4Glc-beta1->1'Cer galactohydrolase (rxn03462_c), EC 3.2.1.23
   H2O + GA1 <-> Galactose + GA2  (cytosol)
   Genes: 508451_._8_._peg_._473

53. ATP:nucleoside-phosphate phosphotransferase (rxn05814_c), EC 2.7.4.4
   ATP + Nucleoside phosphate <-> ADP + NDP  (cytosol)
   Genes: 508451_._8_._peg_._1216

54. CDP-diacylglycerol synthetase (n-C14:1) (rxn08308_c), EC 2.7.7.41
   CTP + 1,2-ditetradec-7-enoyl-sn-glycerol 3-phosphate <-> PPi + H+ + CDP-1,2-ditetradec-7-enoylglycerol  (cytosol)
   Genes: 508451_._8_._peg_._1167

55. Phosphatidylglycerol synthase (n-C14:1) (rxn09110_c), EC 2.7.8.5
   Glycerol-3-phosphate + CDP-1,2-ditetradec-7-enoylglycerol <-> CMP + Phosphatidylglycerophosphate ditetradec-7-enoyl  (cytosol)
   Genes: 508451_._8_._peg_._493

56. Glycerophosphodiester phosphodiesterase (Glycerophosphoglycerol) (rxn08669_c), EC 3.1.4.46
   H2O + Glycerophosphoglycerol <-> H+ + Glycerol-3-phosphate + Glycerol  (cytosol)
   Genes: 508451_._8_._peg_._1459 or 508451_._8_._peg_._9

57. isopentadecanoyl-CDPdiacylglycerol:sn-glycerol-3-phosphate 3-phosphatidyltransferase (rxn10262_c), EC 2.7.8.5
   Glycerol-3-phosphate + CDP-1,2-diisopentadecanoylglycerol <-> CMP + Diisopentadecanoylphosphatidylglycerophosphate  (cytosol)
   Genes: 508451_._8_._peg_._493

58. anteisopentadecanoyl-CDPdiacylglycerol:sn-glycerol-3-phosphate 3-phosphatidyltransferase (rxn10263_c), EC 2.7.8.5
   Glycerol-3-phosphate + CDP-1,2-dianteisopentadecanoylglycerol <-> CMP + Dianteisopentadecanoylphosphatidylglycerophosphate  (cytosol)
   Genes: 508451_._8_._peg_._493

59. Phosphatidylglycerol synthase (n-C16:0) (rxn09111_c), EC 2.7.8.5
   Glycerol-3-phosphate + CDP-1,2-dihexadecanoylglycerol <-> CMP + Phosphatidylglycerophosphate dihexadecanoyl  (cytosol)
   Genes: 508451_._8_._peg_._493

60. Phosphatidylglycerol synthase (n-C18:1) (rxn09114_c), EC 2.7.8.5
   Glycerol-3-phosphate + CDP-1,2-dioctadec-11-enoylglycerol <-> CMP + Phosphatidylglycerophosphate dioctadec-11-enoyl  (cytosol)
   Genes: 508451_._8_._peg_._493

61. Phosphatidylglycerol synthase (n-C18:0) (rxn09113_c), EC 2.7.8.5
   Glycerol-3-phosphate + CDP-1,2-dioctadecanoylglycerol <-> CMP + Phosphatidylglycerophosphate dioctadecanoyl  (cytosol)
   Genes: 508451_._8_._peg_._493

62. anteisoheptadecanoyl-CDPdiacylglycerol:sn-glycerol-3-phosphate 3-phosphatidyltransferase (rxn10260_c), EC 2.7.8.5
   Glycerol-3-phosphate + CDP-1,2-dianteisoheptadecanoylglycerol <-> CMP + Dianteisoheptadecanoylphosphatidylglycerophosphate  (cytosol)
   Genes: 508451_._8_._peg_._493

63. anteisoheptadecanoyl-Phosphatidylglycerophosphate phosphohydrolase (rxn10266_c), EC 3.1.3.27
   H2O + Dianteisoheptadecanoylphosphatidylglycerophosphate -> Phosphate + H+ + Dianteisoheptadecanoylphosphatidylglycerol  (cytosol)

64. anteisoheptadecanoyl-cardiolipin synthase (rxn10338_c)
   2 Dianteisoheptadecanoylphosphatidylglycerol -> Glycerol + Anteisoheptadecanoylcardiolipin (B. subtilis)  (cytosol)

65. Phosphatidylglycerol synthase (n-C14:0) (rxn09109_c), EC 2.7.8.5
   Glycerol-3-phosphate + CDP-1,2-ditetradecanoylglycerol <-> CMP + Phosphatidylglycerophosphate ditetradecanoyl  (cytosol)
   Genes: 508451_._8_._peg_._493

66. isoheptadecanoyl-CDPdiacylglycerol:sn-glycerol-3-phosphate 3-phosphatidyltransferase (rxn10259_c), EC 2.7.8.5
   Glycerol-3-phosphate + CDP-1,2-diisoheptadecanoylglycerol <-> CMP + Diisoheptadecanoylphosphatidylglycerophosphate  (cytosol)
   Genes: 508451_._8_._peg_._493

67. isoheptadecanoyl-Phosphatidylglycerophosphate phosphohydrolase (rxn10265_c), EC 3.1.3.27
   H2O + Diisoheptadecanoylphosphatidylglycerophosphate -> Phosphate + H+ + Diisoheptadecanoylphosphatidylglycerol  (cytosol)

68. isoheptadecanoyl-cardiolipin synthase (rxn10337_c)
   2 Diisoheptadecanoylphosphatidylglycerol -> Glycerol + Isoheptadecanoylcardiolipin (B. subtilis)  (cytosol)

69. isotetradecanoyl-CDPdiacylglycerol:sn-glycerol-3-phosphate 3-phosphatidyltransferase (rxn10261_c), EC 2.7.8.5
   Glycerol-3-phosphate + CDP-1,2-diisotetradecanoylglycerol <-> CMP + Diisotetradecanoylphosphatidylglycerophosphate  (cytosol)
   Genes: 508451_._8_._peg_._493

70. Phosphatidylglycerol synthase (n-C12:0) (rxn09108_c), EC 2.7.8.5
   Glycerol-3-phosphate + CDP-1,2-didodecanoylglycerol <-> CMP + Phosphatidylglycerophosphate didodecanoyl  (cytosol)
   Genes: 508451_._8_._peg_._493

71. Phosphatidylglycerol synthase (n-C16:1) (rxn09112_c), EC 2.7.8.5
   Glycerol-3-phosphate + CDP-1,2-dihexadec-9-enoylglycerol <-> CMP + Phosphatidylglycerophosphate dihexadec-9-enoyl  (cytosol)
   Genes: 508451_._8_._peg_._493

72. Lysophospholipase L2 (2-acylglycerophosphotidate, n-C18:0) (rxn08822_c), EC 3.1.1.5
   2 H+ + Glycerol-3-phosphate + ocdca -> H2O + 2-octadecanoyl-sn-glycerol 3-phosphate  (cytosol)

73. Phospholipase A1 (phosphatidate, n-C18:0) (periplasm) (rxn09128_c), EC 3.1.1.32
   H+ + ocdca + 2-octadecanoyl-sn-glycerol 3-phosphate -> H2O + 1,2-dioctadecanoyl-sn-glycerol 3-phosphate  (cytosol)

74. CDP-diacylglycerol synthetase (n-C18:0) (rxn08311_c), EC 2.7.7.41
   CTP + 1,2-dioctadecanoyl-sn-glycerol 3-phosphate <-> PPi + H+ + CDP-1,2-dioctadecanoylglycerol  (cytosol)
   Genes: 508451_._8_._peg_._1167

75. diacylglycerol kinase (n-C18:0) (rxn08299_c), EC 2.7.1.107
   ADP + 1,2-dioctadecanoyl-sn-glycerol 3-phosphate -> ATP + 1,2-Diacyl-sn-glycerol dioctadecanoyl  (cytosol)

76. stearoyl-UDP-glucosyltransferase (monoglucosyl) (rxn10282_c)
   UDP-glucose + 1,2-Diacyl-sn-glycerol dioctadecanoyl -> UDP + Monoglucosyl-1,2 distearoylglycerol  (cytosol)

77. stearoyl-UDP-glucosyltransferase (diglucosyl) (rxn10273_c)
   UDP-glucose + Monoglucosyl-1,2 distearoylglycerol -> UDP + Diglucosyl-1,2 distearoylglycerol  (cytosol)

78. stearoyl-lipoteichoic acid synthesis (n=24), linked, unsubstituted (rxn10291_c), EC 2.7.8.12
   24 CDPglycerol + Diglucosyl-1,2 distearoylglycerol <-> 24 CMP + 24 H+ + Stearoyllipoteichoic acid (n=24), linked, unsubstituted  (cytosol)
   Genes: 508451_._8_._peg_._2006

79. stearoyl-lipoteichoic acid synthesis (n=24), linked, glucose substituted (rxn10300_c), EC 2.4.1.52
   24 UDP-glucose + Stearoyllipoteichoic acid (n=24), linked, unsubstituted <-> 24 UDP + Stearoyllipoteichoic acid (n=24), linked, glucose substituted  (cytosol)
   Genes: 508451_._8_._peg_._2014

80. stearoyl-lipoteichoic acid synthesis (n=24), unlinked, D-alanine substituted (rxn10318_c)
   24 ATP + 24 D-Alanine + Stearoyllipoteichoic acid (n=24), linked, unsubstituted -> 24 PPi + 24 AMP + 48 H+ + Stearoyllipoteichoic acid (n=24), linked, D-alanine substituted  (cytosol)
   Genes: 508451_._8_._peg_._2091

81. stearoyl-lipoteichoic acid synthesis (n=24), linked, N-acetylglucosamine substituted (rxn10309_c), EC 2.7.8.-
   24 UDP-N-acetylglucosamine + Stearoyllipoteichoic acid (n=24), linked, unsubstituted -> 24 UDP + Stearoyllipoteichoic acid (n=24), linked, N-acetyl-D-glucosamine  (cytosol)

82. anteisoheptadecanoyl-glycerol-3-phosphate O-acyltransferase (rxn10206_c), EC 2.3.1.15
   Glycerol-3-phosphate + fa12coa -> CoA + 1-anteisoheptadecanoyl-sn-glycerol 3-phosphate  (cytosol)

83. anteisoheptadecanoyl-1-acylglycerol-3-phosphate O-acyltransferase (rxn10215_c), EC 2.3.1.51
   fa12coa + 1-anteisoheptadecanoyl-sn-glycerol 3-phosphate -> CoA + H+ + 1,2-dianteisoheptadecanoyl-sn-glycerol 3-phosphate  (cytosol)

84. anteisoheptadecanoyl-phosphatidate cytidylyltransferase (rxn10221_c), EC 2.7.7.41
   CTP + 1,2-dianteisoheptadecanoyl-sn-glycerol 3-phosphate <-> PPi + H+ + CDP-1,2-dianteisoheptadecanoylglycerol  (cytosol)
   Genes: 508451_._8_._peg_._1167

85. anteisoheptadecanoyl-CDPdiacylglycerol-serine O-phosphatidyltransferase (rxn10227_c), EC 2.7.8.8
   L-Serine + CDP-1,2-dianteisoheptadecanoylglycerol -> CMP + 2 H+ + Dianteisoheptadecanoylphosphatidylserine  (cytosol)

86. anteisoheptadecanoyl-phosphatidylserine decarboxylase (rxn10233_c), EC 4.1.1.65
   2 H+ + Dianteisoheptadecanoylphosphatidylserine -> CO2 + Dianteisoheptadecanoylphosphatidylethanolamine  (cytosol)

87. anteisoheptadecanoyl-Diacylglycerol kinase (rxn10254_c), EC 2.7.1.107
   ADP + 1,2-dianteisoheptadecanoyl-sn-glycerol 3-phosphate -> ATP + 1,2-Dianteisoheptadecanoyl-sn-glycerol  (cytosol)

88. anteisoheptadecanoyl-UDP-glucosyltransferase (monoglucosyl) (rxn10284_c)
   UDP-glucose + 1,2-Dianteisoheptadecanoyl-sn-glycerol -> UDP + Monoglucosyl-1,2 dianteisoheptadecanoylglycerol  (cytosol)

89. anteisoheptadecanoyl-UDP-glucosyltransferase (diglucosyl) (rxn10275_c)
   UDP-glucose + Monoglucosyl-1,2 dianteisoheptadecanoylglycerol -> UDP + Diglucosyl-1,2 dianteisoheptadecanoylglycerol  (cytosol)

90. anteisoheptadecanoyl-lipoteichoic acid synthesis (n=24), linked, unsubstituted (rxn10293_c), EC 2.7.8.12
   24 CDPglycerol + Diglucosyl-1,2 dianteisoheptadecanoylglycerol <-> 24 CMP + 24 H+ + Anteisoheptadecanoyllipoteichoic acid (n=24), linked, unsubstituted  (cytosol)
   Genes: 508451_._8_._peg_._2006

91. anteisoheptadecanoyl-lipoteichoic acid synthesis (n=24), linked, glucose substituted (rxn10302_c), EC 2.4.1.52
   24 UDP-glucose + Anteisoheptadecanoyllipoteichoic acid (n=24), linked, unsubstituted <-> 24 UDP + Anteisoheptadecanoyllipoteichoic acid (n=24), linked, glucose substituted  (cytosol)
   Genes: 508451_._8_._peg_._2014

92. anteisoheptadecanoyl-lipoteichoic acid synthesis (n=24), unlinked, D-alanine substituted (rxn10320_c)
   24 ATP + 24 D-Alanine + Anteisoheptadecanoyllipoteichoic acid (n=24), linked, unsubstituted -> 24 PPi + 24 AMP + 48 H+ + Anteisoheptadecanoyllipoteichoic acid (n=24), linked, D-alanine substituted  (cytosol)
   Genes: 508451_._8_._peg_._2091

93. anteisoheptadecanoyl-lipoteichoic acid synthesis (n=24), linked, N-acetylglucosamine substituted (rxn10311_c), EC 2.7.8.-
   24 UDP-N-acetylglucosamine + Anteisoheptadecanoyllipoteichoic acid (n=24), linked, unsubstituted -> 24 UDP + Anteisoheptadecanoyllipoteichoic acid (n=24), linked, N-acetyl-D-glucosamine  (cytosol)

94. isoheptadecanoyl-glycerol-3-phosphate O-acyltransferase (rxn10205_c), EC 2.3.1.15
   Glycerol-3-phosphate + fa11coa -> CoA + 1-isoheptadecanoyl-sn-glycerol 3-phosphate  (cytosol)

95. isoheptadecanoyl-1-acylglycerol-3-phosphate O-acyltransferase (rxn10214_c), EC 2.3.1.51
   fa11coa + 1-isoheptadecanoyl-sn-glycerol 3-phosphate -> CoA + H+ + 1,2-diisoheptadecanoyl-sn-glycerol 3-phosphate  (cytosol)

96. isoheptadecanoyl-phosphatidate cytidylyltransferase (rxn10220_c), EC 2.7.7.41
   CTP + 1,2-diisoheptadecanoyl-sn-glycerol 3-phosphate <-> PPi + H+ + CDP-1,2-diisoheptadecanoylglycerol  (cytosol)
   Genes: 508451_._8_._peg_._1167

97. isoheptadecanoyl-CDPdiacylglycerol-serine O-phosphatidyltransferase (rxn10226_c), EC 2.7.8.8
   L-Serine + CDP-1,2-diisoheptadecanoylglycerol -> CMP + 2 H+ + Diisoheptadecanoylphosphatidylserine  (cytosol)

98. isoheptadecanoyl-phosphatidylserine decarboxylase (rxn10232_c), EC 4.1.1.65
   2 H+ + Diisoheptadecanoylphosphatidylserine -> CO2 + Diisoheptadecanoylphosphatidylethanolamine  (cytosol)

99. isoheptadecanoyl-Diacylglycerol kinase (rxn10253_c), EC 2.7.1.107
   ADP + 1,2-diisoheptadecanoyl-sn-glycerol 3-phosphate -> ATP + 1,2-Diisoheptadecanoyl-sn-glycerol  (cytosol)

100. isoheptadecanoyl-UDP-glucosyltransferase (monoglucosyl) (rxn10283_c)
   UDP-glucose + 1,2-Diisoheptadecanoyl-sn-glycerol -> UDP + Monoglucosyl-1,2 diisoheptadecanoylglycerol  (cytosol)

101. isoheptadecanoyl-UDP-glucosyltransferase (diglucosyl) (rxn10274_c)
   UDP-glucose + Monoglucosyl-1,2 diisoheptadecanoylglycerol -> UDP + Diglucosyl-1,2 diisoheptadecanoylglycerol  (cytosol)

102. isoheptadecanoyl-lipoteichoic acid synthesis (n=24), linked, unsubstituted (rxn10292_c), EC 2.7.8.12
   24 CDPglycerol + Diglucosyl-1,2 diisoheptadecanoylglycerol <-> 24 CMP + 24 H+ + Isoheptadecanoyllipoteichoic acid (n=24), linked, unsubstituted  (cytosol)
   Genes: 508451_._8_._peg_._2006

103. isoheptadecanoyl-lipoteichoic acid synthesis (n=24), linked, glucose substituted (rxn10301_c), EC 2.4.1.52
   24 UDP-glucose + Isoheptadecanoyllipoteichoic acid (n=24), linked, unsubstituted <-> 24 UDP + Isoheptadecanoyllipoteichoic acid (n=24), linked, glucose substituted  (cytosol)
   Genes: 508451_._8_._peg_._2014

104. isoheptadecanoyl-lipoteichoic acid synthesis (n=24), unlinked, D-alanine substituted (rxn10319_c)
   24 ATP + 24 D-Alanine + Isoheptadecanoyllipoteichoic acid (n=24), linked, unsubstituted -> 24 PPi + 24 AMP + 48 H+ + Isoheptadecanoyllipoteichoic acid (n=24), linked, D-alanine substituted  (cytosol)
   Genes: 508451_._8_._peg_._2091

105. isoheptadecanoyl-lipoteichoic acid synthesis (n=24), linked, N-acetylglucosamine substituted (rxn10310_c), EC 2.7.8.-
   24 UDP-N-acetylglucosamine + Isoheptadecanoyllipoteichoic acid (n=24), linked, unsubstituted -> 24 UDP + Isoheptadecanoyllipoteichoic acid (n=24), linked, N-acetyl-D-glucosamine  (cytosol)

106. NADH dehydrogenase (menaquinone-8 & 0 protons) (rxn08971_c), EC 1.6.5.3
   NADH + H+ + Menaquinone 8 -> NAD + Menaquinol 8  (cytosol)
   Genes: 508451_._8_._peg_._1666

107. quinone reductase (rxn08976_c), EC 1.6.5.2, 1.6.5.3
   NADH + H+ + 2-Demethylmenaquinone 8 <-> NAD + 2-Demethylmenaquinol 8  (cytosol)
   Genes: 508451_._8_._peg_._1666

108. rxn03185 (rxn03185_c), EC 2.4.99.8
   CMP-N-acetylneuraminate + GD1a <-> CMP + H+ + GT1b  (cytosol)
   Genes: 508451_._8_._peg_._1220

109. rxn02687 (rxn02687_c), EC 1.1.1.379, 1.2.1.-
   NAD + (R)-Mandelate <-> NADH + H+ + Benzoylformate  (cytosol)
   Genes: 508451_._8_._peg_._917

110. 2-Aryl-2-methylmalonate carboxy-lyase (rxn03509_c), EC 4.1.1.76
   H+ + 2-Aryl-2-methylmalonate <-> CO2 + 2-Arylpropionate  (cytosol)
   Genes: 508451_._8_._peg_._934

111. ATP:sedoheptulose 1-phosphotransferase (rxn02703_c), EC 2.7.1.3
   ATP + Volemulose <-> ADP + Sedoheptulose 1-phosphate  (cytosol)
   Genes: 508451_._8_._peg_._1908

112. reduced-riboflavin:NAD+ oxidoreductase (rxn08521_c), EC 1.5.1.30, 1.5.1.41
   NADH + 2 H+ + Riboflavin <-> NAD + Reduced riboflavin  (cytosol)
   Genes: 508451_._8_._peg_._1223

113. NAD kinase (dTTP) (rxn10060_c), EC 2.7.1.23
   NAD + TTP <-> NADP + H+ + dTDP  (cytosol)
   Genes: 508451_._8_._peg_._507

114. methionyl aminopeptidase (rxn12638_c)
   H2O + gly-pro-L -> Glycine + L-Proline  (cytosol)
   Genes: 508451_._8_._peg_._1269 or 508451_._8_._peg_._1227

115. isotetradecanoyl-phosphatidate cytidylyltransferase (rxn10222_c), EC 2.7.7.41
   CTP + 1,2-diisotetradecanoyl-sn-glycerol 3-phosphate <-> PPi + H+ + CDP-1,2-diisotetradecanoylglycerol  (cytosol)
   Genes: 508451_._8_._peg_._1167

116. lactate oxidation (rxn08792_c), EC 1.1.2.3
   L-Lactate + Ubiquinone-8 -> Pyruvate + Ubiquinol-8  (cytosol)
   Genes: 508451_._8_._peg_._1123 or 508451_._8_._peg_._1514 or 508451_._8_._peg_._2020 or 508451_._8_._peg_._953